# Arginine biosynthesis - Clostridium sp. BNL1100
KEGG pathway clb00220
Organism: Clostridium sp. BNL1100 (Prokaryotes > Bacteria > Clostridia > Clostridium)
Derived from the reference map by orthology, which does not show that the pathway is active here.
Class: Metabolism > Amino acid metabolism

Ornithine biosynthesis, glutamate => ornithine (module M00028, complete in this genome):
Step 1: L-Glutamate => N-Acetyl-L-glutamate. Acetyl-CoA + L-Glutamate <=> CoA + N-Acetyl-L-glutamate (R00259, EC 2.3.1.1). Catalysed by glutamate N-acetyltransferase / amino-acid N-acetyltransferase: Clo1100_2499.
Step 2: N-Acetyl-L-glutamate => N-Acetyl-L-glutamate 5-phosphate. ATP + N-Acetyl-L-glutamate <=> ADP + N-Acetyl-L-glutamate 5-phosphate (R02649, EC 2.7.2.8). Catalysed by acetylglutamate kinase: Clo1100_3680.
Step 3: N-Acetyl-L-glutamate 5-phosphate => N-Acetyl-L-glutamate 5-semialdehyde. N-Acetyl-L-glutamate 5-semialdehyde + Orthophosphate + NADP+ <=> N-Acetyl-L-glutamate 5-phosphate + NADPH + H+ (R03443, EC 1.2.1.38). Catalysed by N-acetyl-gamma-glutamyl-phosphate reductase: Clo1100_3679.
Step 4: N-Acetyl-L-glutamate 5-semialdehyde => N-Acetylornithine. N-Acetylornithine + 2-Oxoglutarate <=> N-Acetyl-L-glutamate 5-semialdehyde + L-Glutamate (R02283, EC 2.6.1.11). Catalysed by acetylornithine/N-succinyldiaminopimelate aminotransferase: Clo1100_3681.
Step 5: N-Acetylornithine <=> L-Ornithine. N-Acetylornithine + L-Glutamate <=> L-Ornithine + N-Acetyl-L-glutamate (R02282, EC 2.3.1.35). Catalysed by glutamate N-acetyltransferase / amino-acid N-acetyltransferase: Clo1100_2499.

Arginine biosynthesis, ornithine => arginine (module M00844, complete in this genome):
Step 1: Carbamoyl phosphate + L-Ornithine => L-Citrulline. Carbamoyl phosphate + L-Ornithine <=> Orthophosphate + L-Citrulline (R01398, EC 2.1.3.3). Catalysed by ornithine carbamoyltransferase: Clo1100_3684.
Step 2: L-Citrulline + L-Aspartate => N-(L-Arginino)succinate. ATP + L-Citrulline + L-Aspartate <=> AMP + Diphosphate + N-(L-Arginino)succinate (R01954, EC 6.3.4.5). Catalysed by argininosuccinate synthase: Clo1100_1028.
Step 3: N-(L-Arginino)succinate => L-Arginine + Fumarate. N-(L-Arginino)succinate <=> Fumarate + L-Arginine (R01086, EC 4.3.2.1). Catalysed by argininosuccinate lyase: Clo1100_1027.

Ornithine-ammonia cycle (module M00978, partly present):
Step 1: Ammonia => L-Glutamine. ATP + L-Glutamate + Ammonia <=> ADP + Orthophosphate + L-Glutamine (R00253, EC 6.3.1.2). Catalysed by glutamine synthetase: Clo1100_0792, Clo1100_0801, Clo1100_1596.
Step 2: L-Glutamine => Carbamoyl phosphate. 2 ATP + L-Glutamine + HCO3- + H2O <=> 2 ADP + Orthophosphate + L-Glutamate + Carbamoyl phosphate (R00575, EC 6.3.5.5). Catalysed by carbamoyl-phosphate synthase large subunit: Clo1100_1679, Clo1100_3683; carbamoyl-phosphate synthase small subunit: Clo1100_1678, Clo1100_3682.
Step 3: Carbamoyl phosphate => L-Citrulline. Reaction R01398 (Clo1100_3684), as in step 1 of module M00844.
Step 4: L-Citrulline => N-(L-Arginino)succinate. Reaction R01954 (Clo1100_1028), as in step 2 of module M00844.
Step 5: N-(L-Arginino)succinate => L-Arginine. Reaction R01086 (Clo1100_1027), as in step 3 of module M00844.
Step 6: L-Arginine => CO2 + Ammonia. Reaction R13308. No gene is listed for this step.

Further reactions:
- L-Glutamate <=> Ammonia. L-Glutamate + NADP+ + H2O <=> 2-Oxoglutarate + Ammonia + NADPH + H+ (R00248, EC 1.4.1.4). Catalysed by glutamate dehydrogenase (NADP+): Clo1100_0809.
- L-Arginine <=> L-Citrulline. L-Arginine + H2O <=> L-Citrulline + Ammonia (R00552, EC 3.5.3.6). Catalysed by arginine deiminase: Clo1100_3974.
- L-Glutamine => Ammonia. L-Glutamine + H2O <=> L-Glutamate + Ammonia (R00256, EC 6.3.5.5). Catalysed by carbamoyl-phosphate synthase large subunit: Clo1100_1679, Clo1100_3683; carbamoyl-phosphate synthase small subunit: Clo1100_1678, Clo1100_3682.
- 2-Oxoglutarate => L-Glutamate. L-Aspartate + 2-Oxoglutarate <=> Oxaloacetate + L-Glutamate (R00355, EC 2.6.1.1). Catalysed by aspartate aminotransferase: Clo1100_2310.

Modules complete in this genome:
- Ornithine biosynthesis, glutamate => ornithine (M00028)
- Arginine biosynthesis, ornithine => arginine (M00844)
